Valine, leucine and isoleucine biosynthesis in Haemophilus influenzae 2019
Subsystem of 1232659.5 (emmamglass/Bacterial_Pathogens_GENRE_Database), a genome-scale metabolic model of Haemophilus influenzae 2019. It holds 17 reactions and 12 genes.
The model file names no subsystems; reactions are grouped by the subsystem or pathway that their identifiers have in BiGG, VMH, KEGG or MetaCyc, so a group may be only a fragment of its pathway.
Identifiers like hie:R2846_1589 are KEGG genes, often of other species, which seem to stand in for this genome's matching genes.

- 2 Pyruvate + H+ → CO2 + (2S)-2-hydroxy-2-methyl-3-oxobutanoate in the cytosol. (S)-2-acetolactate pyruvate-lyase (carboxylating) (EC 2.2.1.6, 4.1.3.18), encoded by hie:R2846_1589 or hin:HI1584 or hit:NTHI1468.
- NADPH + H+ + (2S)-2-hydroxy-2-methyl-3-oxobutanoate ⇌ NADP + (2R)-2,3-dihydroxy-3-methylbutanoate in the cytosol. (R)-2,3-Dihydroxy-3-methylbutanoate:NADP+ oxidoreductase (isomerizing) (EC 1.1.1.86), encoded by hiu:HIB_08120.
- (2R)-2,3-dihydroxy-3-methylbutanoate → H2O + 3-Methyl-2-oxobutanoate in the cytosol. (R)-2,3-Dihydroxy-3-methylbutanoate hydro-lyase (EC 4.2.1.9), encoded by hia:H733_1716.
- Pyruvate + L-Valine ⇌ L-Alanine + 3-Methyl-2-oxobutanoate in the cytosol. Valine--Pyruvate Aminotransferase (EC 2.6.1.66), encoded by nei:BG910_00260 or hix:NTHI723_01408 or lhk:LHK_02491.
- H2O + Acetyl-CoA + 3-Methyl-2-oxobutanoate → CoA + H+ + 2-Isopropylmalate in the cytosol. 2-Isopropylmalate Synthase (EC 2.3.3.13, 4.1.3.12), encoded by hil:HICON_04140.
- 2-Isopropylmalate ⇌ 2-Isopropylmaleate + H2O in the cytosol. Isopropylmalate Isomerase (EC 4.2.1.33), encoded by hin:HI0988 or hic:NTHIC486_01778.
- 3-Isopropylmalate ⇌ H2O + 2-Isopropylmaleate in the cytosol. Isopropylmalate Isomerase (EC 4.2.1.33), encoded by hin:HI0988 or hic:NTHIC486_01778.
- (2S)-2-hydroxy-2-methyl-3-oxobutanoate ⇌ 2-Oxo-3-hydroxyisovalerate in the cytosol. (S)-2-Acetolactate methylmutase (EC 1.1.1.86, 5.4.99.3), encoded by hiu:HIB_08120.
- NADP + 2,3-Dihydroxy-isovalerate ⇌ NADPH + H+ + 2-Oxo-3-hydroxyisovalerate in the cytosol. (R)-2,3-Dihydroxy-3-methylbutanoate:NADP+ oxidoreductase (EC 1.1.1.86), encoded by hiu:HIB_08120.
- 3-Isopropylmalate + NAD ⇌ 2-isopropyl-3-oxosuccinate + NADH + H+ in the cytosol. (2R,3S)-3-isopropylmalate:NAD+ oxidoreductase (EC 1.1.1.85), encoded by hin:HI0987.
- D-Citramalate ⇌ H2O + Citraconate in the cytosol. (R)-2-Methylmalate Hydro-Lyase (EC 4.2.1.35), encoded by hin:HI0988 or hic:NTHIC486_01778.
- Citraconate + H2O ⇌ D-erythro-3-Methylmalate in the cytosol. 2-methylmaleate hydratase, encoded by hin:HI0988 or hic:NTHIC486_01778.
- D-erythro-3-Methylmalate + NAD → NADH + CO2 + 2-Oxobutyrate in the cytosol. (2R,3S)-3-methylmalate:NAD+ oxidoreductase (EC 1.1.1.85), encoded by hin:HI0987.
- Pyruvate + H+ + 2-Oxobutyrate ⇌ CO2 + 2-Aceto-2-hydroxybutanoate in the cytosol. Acetolactate Synthase (EC 2.2.1.6), encoded by hie:R2846_1589 or hin:HI1584 or hit:NTHI1468.
- 2-Aceto-2-hydroxybutanoate ⇌ (R)-3-Hydroxy-3-methyl-2-oxopentanoate in the cytosol. (S)-2-Aceto-2-hydroxybutanoate:NADP+ oxidoreductase (isomerizing) (EC 1.1.1.86, 5.4.99.3), encoded by hiu:HIB_08120.
- NADP + 2,3-Dihydroxy-3-methylvalerate ⇌ NADPH + H+ + (R)-3-Hydroxy-3-methyl-2-oxopentanoate in the cytosol. (R)-2,3-Dihydroxy-3-methylpentanoate:NADP+ oxidoreductase (EC 1.1.1.86), encoded by hiu:HIB_08120.
- 2,3-Dihydroxy-3-methylvalerate → H2O + 3MOP in the cytosol. Dihydroxy-Acid Dehydratase (EC 4.2.1.9), encoded by hia:H733_1716.

Genes: hie:R2846_1589, hin:HI1584, hit:NTHI1468, hin:HI0987, hin:HI0988, hic:NTHIC486_01778, nei:BG910_00260, hix:NTHI723_01408, lhk:LHK_02491, hia:H733_1716, hiu:HIB_08120, hil:HICON_04140